AGORA2 Salmonella enterica subsp enterica serovar Paratyphi A str JX05 19: Galactose metabolism
Organism: Salmonella enterica subsp enterica serovar Paratyphi A str JX05 19
9 reactions and 9 genes.

1. galactonate dehydratase (GALCTND), EC 4.2.1.6
   D-Galactonate -> 2-Dehydro-3-deoxy-D-galactonate + Water  (cytosol)
   Genes: JXSPA_RS0106595

2. 2-dehydro-3-deoxygalactonokinase (DDGALK), EC 2.7.1.58
   2-Dehydro-3-deoxy-D-galactonate + ATP -> 2-Dehydro-3-deoxy-D-galactonate 6-phosphate + ADP + proton  (cytosol)
   Genes: JXSPA_RS23480

3. 2-dehydro-3-deoxy-6-phosphogalactonate aldolase (DDPGALA), EC 4.1.2.21
   2-Dehydro-3-deoxy-D-galactonate 6-phosphate <-> Glyceraldehyde 3-phosphate + Pyruvate  (cytosol)
   Genes: JXSPA_RS0106600

4. Galactokinase (GALK), EC 2.7.1.6
   ATP + D-Galactose -> ADP + D-galactopyranose 1-phosphate + proton  (cytosol)
   Genes: JXSPA_RS15785

5. Galactose-1-Phosphate Uridylyltransferase (GALT), EC 2.7.7.10, 2.7.7.64
   D-galactopyranose 1-phosphate + proton + UTP <-> Diphosphate + UDP-D-galactose(2-)  (cytosol)
   Genes: JXSPA_RS15780

6. UDPglucose 4-Epimerase (UDPG4E), EC 5.1.3.2
   UDPglucose <-> UDP-D-galactose(2-)  (cytosol)
   Genes: JXSPA_RS15775 or JXSPA_RS10410

7. UDPglucose-Hexose-1-Phosphate Uridylyltransferase (UGLT), EC 2.7.7.12
   D-galactopyranose 1-phosphate + UDPglucose <-> D-Glucose 1-phosphate + UDP-D-galactose(2-)  (cytosol)

8. UTP-Glucose-1-Phosphate Uridylyltransferase (GALU), EC 2.7.7.9
   D-Glucose 1-phosphate + proton + UTP <-> Diphosphate + UDPglucose  (cytosol)
   Genes: JXSPA_RS11900

9. Galactitol-1-phosphate dehydrogenase (GLTPD), EC 1.1.1.251
   Galactitol 1-phosphate + Nicotinamide adenine dinucleotide <-> proton + Nicotinamide adenine dinucleotide - reduced + D-Tagatose 6-phosphate  (cytosol)
   Genes: JXSPA_RS21035

Genes: JXSPA_RS23480, JXSPA_RS0106600, JXSPA_RS0106595, JXSPA_RS15785, JXSPA_RS15780, JXSPA_RS11900, JXSPA_RS21035, JXSPA_RS15775, JXSPA_RS10410